One subsystem of Path2Models BMID000000140633, a genome-scale metabolic model of Buchnera aphidicola str. Ak (Acyrthosiphon kondoi): 9 reactions and 7 genes.
The model assigns no subsystems; reactions are grouped by the KEGG pathway of their KEGG reaction, so a group may be only a fragment of its pathway. Arrows are two-way because the pipeline did not curate directions.

- H(+) + H(+) + pyruvate + Thiamine diphosphate <-> CO(2) + 2-Hydroxyethyl-ThPP in the intracellular. pyruvate:thiamin diphosphate acetaldehydetransferase (decarboxylating) (EC 1.2.4.1, 2.2.1.6, 4.1.1.1), encoded by BAKON_206 or BAKON_226 or BAKON_227 or BAKON_207 or BAKON_208. KEGG R00014.
- H(+) + [Dihydrolipoyllysine-residue acetyltransferase] S-acetyldihydrolipoyllysine + Thiamine diphosphate <-> 2-Hydroxyethyl-ThPP + Enzyme N6-(lipoyl)lysine in the intracellular. R03270 (EC 1.2.4.1), encoded by BAKON_206 or BAKON_207 or BAKON_208. KEGG R03270.
- H(+) + NADH(2-) + Enzyme N6-(lipoyl)lysine <-> dihydrolipoylprotein + NAD(+) in the intracellular. enzyme N6-(dihydrolipoyl)lysine:NAD+ oxidoreductase (EC 1.8.1.4), encoded by BAKON_208 or BAKON_304 or BAKON_305 or BAKON_206 or BAKON_207. KEGG R07618.
- dihydrolipoylprotein + acetyl-CoA(4-) <-> CoA + [Dihydrolipoyllysine-residue acetyltransferase] S-acetyldihydrolipoyllysine in the intracellular. acetyl-CoA:enzyme N6-(dihydrolipoyl)lysine S-acetyltransferase (EC 2.3.1.12), encoded by BAKON_207 or BAKON_206 or BAKON_208. KEGG R02569.
- dihydrolipoylprotein + succinyl-CoA(5-) <-> CoA + [Dihydrolipoyllysine-residue succinyltransferase] S-succinyldihydrolipoyllysine in the intracellular. succinyl-CoA:enzyme N6-(dihydrolipoyl)lysine S-succinyltransferase (EC 2.3.1.61), encoded by BAKON_305 or BAKON_208 or BAKON_304. KEGG R02570.
- [Dihydrolipoyllysine-residue succinyltransferase] S-succinyldihydrolipoyllysine + Thiamine diphosphate <-> 3-Carboxy-1-hydroxypropyl-ThPP + Enzyme N6-(lipoyl)lysine in the intracellular. R03316 (EC 1.2.4.2), encoded by BAKON_304 or BAKON_208 or BAKON_305. KEGG R03316.
- 2 H(+) + 2-oxoglutarate + Thiamine diphosphate <-> CO(2) + 3-Carboxy-1-hydroxypropyl-ThPP in the intracellular. R00621 (EC 1.2.4.2), encoded by BAKON_304 or BAKON_208 or BAKON_305. KEGG R00621.
- H(+) + CO(2) + reduced ferredoxin + acetyl-CoA(4-) <-> CoA + oxidized ferredoxin + pyruvate in the intracellular. pyruvate:ferredoxin 2-oxidoreductase (CoA-acetylating) (EC 1.2.7.-, 1.2.7.1), encoded by BAKON_206 or BAKON_207 or BAKON_208. KEGG R01196.
- 2 H(+) + CO(2) + 2 reduced ferredoxin + succinyl-CoA(5-) <-> CoA + 2 oxidized ferredoxin + 2-oxoglutarate in the intracellular. 2-oxoglutarate:ferredoxin oxidoreductase (decarboxylating) (EC 1.2.7.3), encoded by BAKON_208 or BAKON_304 or BAKON_305. KEGG R01197.

Subsystem: Citrate cycle (TCA cycle)